SRR9220161.asm1 (Gibbons-Lab/2021_microbiome_course_data): Cofactor and Prosthetic Group Biosynthesis
Organism: an organism or community that the file does not name
164 reactions and 187 genes.
The model file names no subsystems; reactions are grouped by the subsystem or pathway that their identifiers have in BiGG, VMH, KEGG or MetaCyc, so a group may be only a fragment of its pathway.

reaction | equation | compartment | EC | gene rule | PMID
4ABZGLUH: P-aminobenzoyl-glutamate hydrolase | 4-aminobenzoyl-glutamate + H2O ⇌ 4-Aminobenzoate + L-Glutamate | cytosol | - | k141_98_80 and k141_98_81 | -
DHPS2: Dihydropteroate synthase | 4-Aminobenzoate + 6-hydroxymethyl-dihydropterin pyrophosphate → Dihydropteroate + Diphosphate | cytosol | 2.5.1.15 | k141_55_46 | -
DHFS: Dihydrofolate synthase | ATP + Dihydropteroate + L-Glutamate → ADP + 7,8-Dihydrofolate + H+ + Phosphate | cytosol | 6.3.2.12, 6.3.2.17 | k141_93_130 | -
DHFR: Dihydrofolate reductase | 7,8-Dihydrofolate + H+ + Nicotinamide adenine dinucleotide phosphate - reduced ⇌ Nicotinamide adenine dinucleotide phosphate + 5,6,7,8-Tetrahydrofolate | cytosol | 1.5.1.3 | k141_115_6 or k141_11_22 or k141_273_47 or k141_279_63 or k141_55_46 | -
GLUCYS: Gamma-glutamylcysteine synthetase | ATP + L-Cysteine + L-Glutamate → ADP + Gamma-L-Glutamyl-L-cysteine + H+ + Phosphate | cytosol | 6.3.2.2 | k141_56_32 | -
GTHS: Glutathione synthetase | ATP + Gamma-L-Glutamyl-L-cysteine + Glycine → ADP + Reduced glutathione + H+ + Phosphate | cytosol | 6.3.2.3 | k141_12_20 | -
FALGTHLs: Formaldehyde glutathione ligase (spontaneous) | Formaldehyde + Reduced glutathione ⇌ Hydroxymethylglutathione | cytosol | 4.4.1.22 | none (spontaneous) | -
FALDH2: Formaldehyde dehydrogenase | Hydroxymethylglutathione + Nicotinamide adenine dinucleotide ⇌ S-Formylglutathione + H+ + Nicotinamide adenine dinucleotide - reduced | cytosol | 1.1.1.284 | k141_214_15 | -
SFGTHi: S-Formylglutathione hydralase | S-Formylglutathione + H2O → Formate + Reduced glutathione + H+ | cytosol | 3.1.2.12 | k141_189_21 or k141_214_14 | -
GTHOr: Glutathione oxidoreductase | Oxidized glutathione + H+ + Nicotinamide adenine dinucleotide phosphate - reduced ⇌ 2 Reduced glutathione + Nicotinamide adenine dinucleotide phosphate | cytosol | 1.8.1.7 | k141_13_69 or k141_194_175 or k141_280_53 or (k141_194_175 and k141_209_41) | -
GLUTRS: Glutamyl-tRNA synthetase | ATP + L-Glutamate + TRNA (Glu) → AMP + L-Glutamyl-tRNA(Glu) + Diphosphate | cytosol | 6.1.1.17, 6.1.1.24 | k141_171_1 or k141_244_34 | -
GLUTRR: Glutamyl-tRNA reductase | L-Glutamyl-tRNA(Glu) + H+ + Nicotinamide adenine dinucleotide phosphate - reduced → L-Glutamate 1-semialdehyde + Nicotinamide adenine dinucleotide phosphate + TRNA (Glu) | cytosol | 1.2.1.70 | k141_82_7 | -
G1SAT: Glutamate-1-semialdehyde aminotransferase | L-Glutamate 1-semialdehyde ⇌ 5-Amino-4-oxopentanoate | cytosol | 5.4.3.8 | k141_35_21 | -
PPBNGS: Porphobilinogen synthase | 2 5-Amino-4-oxopentanoate → 2 H2O + H+ + Porphobilinogen | cytosol | 4.2.1.24 | k141_214_24 | -
HMBS: Hydroxymethylbilane synthase | H2O + 4 Porphobilinogen → Hydroxymethylbilane + 4 Ammonium | cytosol | 2.5.1.61, 4.3.1.8 | k141_77_38 | -
UPP3S: Uroporphyrinogen-III synthase | Hydroxymethylbilane → H2O + Uroporphyrinogen III | cytosol | 4.2.1.75 | k141_194_31 or k141_77_37 | -
UPP3MT: Uroporphyrinogen methyltransferase | 2 S-Adenosyl-L-methionine + Uroporphyrinogen III → 2 S-Adenosyl-L-homocysteine + Dihydrosirohydrochlorin + H+ | cytosol | 2.1.1.107 | k141_194_31 or k141_77_36 | -
SHCHD2: Sirohydrochlorin dehydrogenase (NAD) | Dihydrosirohydrochlorin + Nicotinamide adenine dinucleotide → H+ + Nicotinamide adenine dinucleotide - reduced + Sirohydrochlorin | cytosol | 1.3.1.76 | k141_194_31 | -
SHCHF: Sirohydrochlorin ferrochelatase | Fe2+ + Sirohydrochlorin → 3 H+ + Siroheme | cytosol | 4.99.1.4 | k141_194_31 | -
UPPDC1: Uroporphyrinogen decarboxylase (uroporphyrinogen III) | 4 H+ + Uroporphyrinogen III → 4 CO2 + Coproporphyrinogen III | cytosol | 4.1.1.37 | k141_142_18 | -
CPPPGO: Coproporphyrinogen oxidase (O2 required) | Coproporphyrinogen III + 2 H+ + O2 → 2 CO2 + 2 H2O + Protoporphyrinogen IX | cytosol | 1.3.3.3 | k141_11_32 or k141_12_28 or (k141_12_28 and k141_245_33) | -
PPPGO: Protoporphyrinogen oxidase (aerobic) | 1.5 O2 + Protoporphyrinogen IX → 3 H2O + Protoporphyrin | cytosol | 1.3.3.4 | k141_77_95 or k141_82_5 | -
FCLT: Ferrochelatase | Fe2+ + Protoporphyrin → 2 H+ + Protoheme | cytosol | 4.99.1.1 | k141_11_27 or k141_196_116 or k141_236_5 | -
HEMEOS: Heme O synthase | Farnesyl diphosphate + H2O + Protoheme → Heme O C49H56FeN4O5 + Diphosphate | cytosol | 2.5.1.- | k141_116_16 | -
PPPGO3: Protoporphyrinogen oxidase (anaerobic) | 3 Fumarate + Protoporphyrinogen IX → Protoporphyrin + 3 Succinate | cytosol | 1.3.3.4 | k141_77_95 | -
CPPPGO2: Oxygen Independent coproporphyrinogen-III oxidase | 2 S-Adenosyl-L-methionine + Coproporphyrinogen III → 2 CO2 + 2 5'-Deoxyadenosine + 2 L-Methionine + Protoporphyrinogen IX | cytosol | 1.3.98.3, 1.3.99.22 | k141_12_28 or k141_245_33 | -
5DOAN: 5'-deoxyadenosine nuclosidase | 5'-Deoxyadenosine + H2O → 5'-deoxyribose + Adenine | cytosol | - | k141_35_26 | -
OHPBAT: O-Phospho-4-hydroxy-L-threonine:2-oxoglutarate aminotransferase | L-Glutamate + 2-Oxo-3-hydroxy-4-phosphobutanoate ⇌ 2-Oxoglutarate + O-Phospho-4-hydroxy-L-threonine | cytosol | 2.6.1.52 | k141_46_2 | -
OXGDC2: 2-oxoglutarate decarboxylase | 2-Oxoglutarate + H+ + Thiamine diphosphate → CO2 + Succinate semialdehyde-thiamin diphosphate anion | cytosol | 4.1.1.71 | k141_93_80 | -
SHCHCS2: 2-succinyl-6-hydroxy-2,4-cyclohexadiene 1-carboxylate synthase | Isochorismate + Succinate semialdehyde-thiamin diphosphate anion → 2-Succinyl-6-hydroxy-2,4-cyclohexadiene-1-carboxylate + Pyruvate + Thiamine diphosphate | cytosol | - | k141_93_80 | -
SUCBZS: O-succinylbenzoate-CoA synthase | 2-Succinyl-6-hydroxy-2,4-cyclohexadiene-1-carboxylate → H2O + O-Succinylbenzoate | cytosol | 4.2.1.113 | k141_93_41 or k141_93_77 | -
SUCBZL: O-succinylbenzoate-CoA ligase | ATP + Coenzyme A + O-Succinylbenzoate → AMP + Diphosphate + O-Succinylbenzoyl-CoA | cytosol | 6.2.1.26 | k141_279_74 or k141_93_76 | -
DHNCOAS: 1,4-dihydroxy-2-napthoyl-CoA synthase | H+ + O-Succinylbenzoyl-CoA → 1,4-dihydroxy-2-napthoyl-CoA + H2O | cytosol | - | k141_93_78 | -
DHNCOAT: 1,4-dihydroxy-2-napthoyl-CoA thioesterase | 1,4-dihydroxy-2-napthoyl-CoA + H2O → Coenzyme A + 1,4-Dihydroxy-2-naphthoate + H+ | cytosol | - | k141_192_139 or k141_209_10 | -
DHNAOT: 1,4-dihydroxy-2-naphthoate octaprenyltransferase | 1,4-Dihydroxy-2-naphthoate + All-trans-Octaprenyl diphosphate → 2-Demethylmenaquinone 8 + CO2 + H+ + Diphosphate | cytosol | - | k141_220_16 | -
AMMQT8_2: S-adenosylmethione:2-demethylmenaquinone methyltransferase | 2-Demethylmenaquinone 8 + S-Adenosyl-L-methionine → S-Adenosyl-L-homocysteine + H+ + Menaquinone 8 | cytosol | - | k141_77_80 | -
ASPO4: L-aspartate oxidase | L-Aspartate + Menaquinone 8 → H+ + Iminoaspartate + Menaquinol 8 | cytosol | - | k141_275_55 | -
QULNS: Quinolinate synthase | Dihydroxyacetone phosphate + Iminoaspartate → 2 H2O + Phosphate + Quinolinate | cytosol | 2.5.1.72 | k141_192_132 | -
NNDPR: Nicotinate-nucleotide diphosphorylase (carboxylating) | 2 H+ + 5-Phospho-alpha-D-ribose 1-diphosphate + Quinolinate → CO2 + Nicotinate D-ribonucleotide + Diphosphate | cytosol | 2.4.2.19 | k141_279_5 | -
DHNAOT4: 1,4-dihydroxy-2-naphthoate octaprenyltransferase | 1,4-Dihydroxy-2-naphthoate + H+ + All-trans-Octaprenyl diphosphate → 2-Demethylmenaquinol 8 + CO2 + Diphosphate | cytosol | 2.5.1.74 | k141_13_34 or k141_56_85 | -
AMMQLT8: S-adenosylmethione:2-demthylmenaquinole methyltransferase (menaquinone 8) | 2-Demethylmenaquinol 8 + S-Adenosyl-L-methionine → S-Adenosyl-L-homocysteine + H+ + Menaquinol 8 | cytosol | 2.1.1.163 | k141_77_80 | -
NPHS: Naphthoate synthase | O-Succinylbenzoyl-CoA → Coenzyme A + 1,4-Dihydroxy-2-naphthoate | cytosol | 4.1.3.36 | k141_279_75 or k141_93_78 | -
DXPS: 1-deoxy-D-xylulose 5-phosphate synthase | Glyceraldehyde 3-phosphate + H+ + Pyruvate → CO2 + 1-deoxy-D-xylulose 5-phosphate | cytosol | 2.2.1.7 | k141_116_27 | -
DXPRIi: 1-deoxy-D-xylulose reductoisomerase | 1-deoxy-D-xylulose 5-phosphate + H+ + Nicotinamide adenine dinucleotide phosphate - reduced → 2-C-methyl-D-erythritol 4-phosphate + Nicotinamide adenine dinucleotide phosphate | cytosol | 1.1.1.267 | k141_35_38 | -
MEPCT: 2-C-methyl-D-erythritol 4-phosphate cytidylyltransferase | 2-C-methyl-D-erythritol 4-phosphate + CTP + H+ → 4-(cytidine 5'-diphospho)-2-C-methyl-D-erythritol + Diphosphate | cytosol | 2.7.7.60 | k141_56_92 or k141_56_93 | -
CDPMEK: 4-(cytidine 5'-diphospho)-2-C-methyl-D-erythritol kinase | 4-(cytidine 5'-diphospho)-2-C-methyl-D-erythritol + ATP → 2-phospho-4-(cytidine 5'-diphospho)-2-C-methyl-D-erythritol + ADP + H+ | cytosol | 2.7.1.148 | k141_82_9 | -
MECDPS: 2-C-methyl-D-erythritol 2,4-cyclodiphosphate synthase | 2-phospho-4-(cytidine 5'-diphospho)-2-C-methyl-D-erythritol → 2-C-methyl-D-erythritol 2,4-cyclodiphosphate + CMP | cytosol | 4.6.1.12 | k141_56_92 | -
MECDPDH2: 2C-methyl-D-erythritol 2,4 cyclodiphosphate dehydratase | 2-C-methyl-D-erythritol 2,4-cyclodiphosphate + Nicotinamide adenine dinucleotide - reduced → 1-hydroxy-2-methyl-2-(E)-butenyl 4-diphosphate + H2O + Nicotinamide adenine dinucleotide | cytosol | - | k141_129_62 | -
DMPPS: 1-hydroxy-2-methyl-2-(E)-butenyl 4-diphosphate reductase (dmpp) | 1-hydroxy-2-methyl-2-(E)-butenyl 4-diphosphate + H+ + Nicotinamide adenine dinucleotide - reduced → Dimethylallyl diphosphate + H2O + Nicotinamide adenine dinucleotide | cytosol | 1.17.1.2 | k141_19_3 or k141_279_82 | -
DMATT: Dimethylallyltranstransferase | Dimethylallyl diphosphate + Isopentenyl diphosphate → Geranyl diphosphate + Diphosphate | cytosol | 2.5.1.1 | k141_116_26 or k141_55_36 | -
GRTT: Geranyltranstransferase | Geranyl diphosphate + Isopentenyl diphosphate → Farnesyl diphosphate + Diphosphate | cytosol | 2.5.1.10 | k141_116_26 or k141_35_39 or k141_55_36 | -
OCTDPS: Octaprenyl pyrophosphate synthase | Farnesyl diphosphate + 5 Isopentenyl diphosphate → All-trans-Octaprenyl diphosphate + 5 Diphosphate | cytosol | 2.5.1.90 | k141_55_36 | -
HBZOPT: Hydroxybenzoate octaprenyltransferase | 4-Hydroxybenzoate + All-trans-Octaprenyl diphosphate → 3-Octaprenyl-4-hydroxybenzoate + Diphosphate | cytosol | 2.5.1.39 | k141_220_16 | -
OPHBDC: Octaprenyl-hydroxybenzoate decarboxylase | 3-Octaprenyl-4-hydroxybenzoate + H+ → 2-Octaprenylphenol + CO2 | cytosol | 4.1.1.98 | k141_56_85 or k141_77_88 or k141_93_126 or (k141_77_88 and k141_93_126) | -
OPHHX: 2-Octaprenylphenol hydroxylase | 2-Octaprenylphenol + 0.5 O2 → 2-Octaprenyl-6-hydroxyphenol | cytosol | - | k141_77_82 | -
OPHHXy: 2-Octaprenylphenol hydroxylase (NADPH) | 2-Octaprenylphenol + H+ + Nicotinamide adenine dinucleotide phosphate - reduced + O2 → 2-Octaprenyl-6-hydroxyphenol + H2O + Nicotinamide adenine dinucleotide phosphate | cytosol | - | k141_62_20 | -
UDCPDPS: Undecaprenyl diphosphate synthase | Farnesyl diphosphate + 8 Isopentenyl diphosphate + H+ → 8 Diphosphate + Undecaprenyl diphosphate | cytosol | 2.5.1.31 | k141_35_39 or (k141_35_39 and k141_55_36) | -
IPDDI: Isopentenyl-diphosphate D-isomerase | Isopentenyl diphosphate ⇌ Dimethylallyl diphosphate | cytosol | 5.3.3.2 | k141_280_58 or k141_62_36 | -
IPDPS: 1-hydroxy-2-methyl-2-(E)-butenyl 4-diphosphate reductase (ipdp) | 1-hydroxy-2-methyl-2-(E)-butenyl 4-diphosphate + H+ + Nicotinamide adenine dinucleotide - reduced → H2O + Isopentenyl diphosphate + Nicotinamide adenine dinucleotide | cytosol | 1.17.1.2 | k141_19_3 or k141_279_82 | -
PDX5PS: Pyridoxine 5'-phosphate synthase | 1-deoxy-D-xylulose 5-phosphate + Nicotinamide adenine dinucleotide + O-Phospho-4-hydroxy-L-threonine → CO2 + 2 H2O + H+ + Nicotinamide adenine dinucleotide - reduced + Pyridoxine 5'-phosphate + Phosphate | cytosol | - | k141_279_57 or (k141_275_45 and k141_279_57) | -
PDX5POi: Pyridoxine 5'-phosphate oxidase | O2 + Pyridoxine 5'-phosphate → Hydrogen peroxide + Pyridoxal 5'-phosphate | cytosol | 1.4.3.5 | k141_209_58 | -
ALATA_D2: D-alanine transaminase | D-Alanine + Pyridoxal 5'-phosphate → Pyridoxamine 5'-phosphate + Pyruvate | cytosol | - | k141_192_6 or k141_275_32 or (k141_192_6 and k141_275_32) | -
PYAM5PO: Pyridoxamine 5'-phosphate oxidase | H2O + O2 + Pyridoxamine 5'-phosphate → Hydrogen peroxide + Ammonium + Pyridoxal 5'-phosphate | cytosol | 1.4.3.5 | k141_209_58 | -
ALATA_L2: Alanine transaminase | L-Alanine + Pyridoxal 5'-phosphate → Pyridoxamine 5'-phosphate + Pyruvate | cytosol | - | k141_192_6 or k141_275_32 or (k141_192_6 and k141_275_32) | -
PYDXPP: Pyridoxal 5-phosphate phosphatase | H2O + Pyridoxal 5'-phosphate → Phosphate + Pyridoxal | cytosol | 3.1.3.74 | k141_192_116 or k141_224_15 or k141_244_29 or k141_77_58 | -
PYDXK: Pyridoxal kinase | ATP + Pyridoxal → ADP + H+ + Pyridoxal 5'-phosphate | cytosol | 2.7.1.35 | k141_11_15 or k141_209_60 | -
PDXPP: Pyridoxine 5-phosphate phosphatase | H2O + Pyridoxine 5'-phosphate → Phosphate + Pyridoxine | cytosol | 3.1.3.74 | k141_192_116 | -
PYDXNK: Pyridoxine kinase | ATP + Pyridoxine → ADP + H+ + Pyridoxine 5'-phosphate | cytosol | 2.7.1.35 | k141_11_15 or k141_209_60 | -
THZPSN: Thiazole phosphate synthesis | ATP + L-Cysteine + 1-deoxy-D-xylulose 5-phosphate + L-Tyrosine → 4-Hydroxy-benzyl alcohol + 4-Methyl-5-(2-phosphoethyl)-thiazole + L-Alanine + AMP + CO2 + H2O + H+ + Diphosphate | cytosol | - | k141_116_30 or k141_142_11 or k141_192_53 or k141_209_16 or k141_275_9 or (k141_116_24 and k141_142_13) or (k141_142_13 and k141_209_16) or (k141_142_13 and k141_275_9) or (k141_192_53 and k141_209_16) or (k141_192_53 and k141_275_9) or (k141_116_24 and k141_142_11 and k141_275_9) or (k141_116_23 and k141_116_24 and k141_142_10 and k141_142_11 and k141_142_13) or (k141_116_24 and k141_142_10 and k141_142_11 and k141_142_13 and k141_275_9) or (k141_116_24 and k141_142_10 and k141_142_11 and k141_142_12 and k141_142_13 and k141_275_9) | -
TMPPP: Thiamine-phosphate diphosphorylase | 2-Methyl-4-amino-5-hydroxymethylpyrimidine diphosphate + 4-Methyl-5-(2-phosphoethyl)-thiazole + H+ → Diphosphate + Thiamin monophosphate | cytosol | 2.5.1.3 | k141_142_14 or k141_246_6 | -
TMPK: Thiamine-phosphate kinase | ATP + Thiamin monophosphate → ADP + Thiamine diphosphate | cytosol | 2.7.4.16 | k141_116_24 or k141_116_30 | -
TDP: Thiamin pyrophosphatase | H2O + Thiamine diphosphate → H+ + Phosphate + Thiamin monophosphate | cytosol | 3.6.1.-, 3.6.1.15 | k141_12_27 or k141_196_10 | -
AOXSr: 8-amino-7-oxononanoate synthase | L-Alanine + H+ + Pimeloyl-CoA ⇌ 8-Amino-7-oxononanoate + CO2 + Coenzyme A | cytosol | 2.3.1.47 | k141_192_105 or k141_280_46 or (k141_192_105 and k141_280_46) | -
AMAOTr: Adenosylmethionine-8-amino-7-oxononanoate transaminase | 8-Amino-7-oxononanoate + S-Adenosyl-L-methionine ⇌ S-Adenosyl-4-methylthio-2-oxobutanoate + 7,8-Diaminononanoate | cytosol | 2.6.1.62 | k141_192_107 | -
DBTS: Dethiobiotin synthase | ATP + CO2 + 7,8-Diaminononanoate → ADP + Dethiobiotin + 3 H+ + Phosphate | cytosol | 6.3.3.3 | k141_115_19 or k141_192_103 | -
BTS2: Biotin synthase (ala-L producing) | L-Cysteine + Dethiobiotin ⇌ L-Alanine + Biotin + 2 H+ | cytosol | - | k141_192_106 | -
BTS3r: Biotin synthase | Dethiobiotin + 2 Sulfur ⇌ Biotin + Hydrogen sulfide | cytosol | 2.8.1.6 | k141_192_106 | -
BTS4: Biotin synthase | S-Adenosyl-L-methionine + Dethiobiotin + Sulfur → Biotin + 5'-Deoxyadenosine + H+ + L-Methionine | cytosol | 2.8.1.6 | k141_192_106 | -
DTBTST | 2 S-Adenosyl-L-methionine + Dethiobiotin + Sulfur → Biotin + 2 5'-Deoxyadenosine + 2 L-Methionine | cytosol | - | k141_192_106 | -
SEPHCHCS: 2-succinyl-5-enolpyruvyl-6-hydroxy-3-cyclohexene-1-carboxylate synthase | 2-Oxoglutarate + H+ + Isochorismate → 2-succinyl-5-enolpyruvyl-6-hydroxy-3-cyclohexene-1-carboxylate + CO2 | cytosol | 2.2.1.9 | k141_93_80 | -
SHCHCS3: 2-succinyl-6-hydroxy-2,4-cyclohexadiene 1-carboxylate synthase | 2-succinyl-5-enolpyruvyl-6-hydroxy-3-cyclohexene-1-carboxylate → 2-Succinyl-6-hydroxy-2,4-cyclohexadiene-1-carboxylate + Pyruvate | cytosol | 4.2.99.20 | k141_93_79 or k141_93_80 | -
4HTHRS: 4-Hydroxy-L-threonine synthase | H2O + O-Phospho-4-hydroxy-L-threonine → 4-Hydroxy-L-threonine + Phosphate | cytosol | 4.2.3.1 | k141_127_6 | -
4HTHRK: 4-Hydroxy-L-threonine kinase | 4-Hydroxy-L-threonine + ATP → ADP + H+ + O-Phospho-4-hydroxy-L-threonine | cytosol | 2.7.1 | k141_127_7 | -
ADCS: 4-amino-4-deoxychorismate synthase | Chorismate + L-Glutamine → 4-amino-4-deoxychorismate + L-Glutamate | cytosol | 2.6.1.85 | k141_194_23 or k141_51_119 or (k141_194_23 and k141_51_119) | -
ADCL: 4-aminobenzoate synthase | 4-amino-4-deoxychorismate → 4-Aminobenzoate + H+ + Pyruvate | cytosol | 4.1.3.38 | k141_194_23 or k141_196_48 or k141_196_49 or k141_220_15 or k141_51_119 | -
ADOCBIK: Adenosyl cobinamide kinase | Adenosyl cobinamide + ATP → Adenosyl cobinamide phosphate + ADP + H+ | cytosol | 2.7.1.156 | k141_196_39 or k141_75_33 | -
AMPMS2: 4-amino-2-methyl-5-phosphomethylpyrimidine synthetase | 5-amino-1-(5-phospho-D-ribosyl)imidazole + H2O + Nicotinamide adenine dinucleotide → 4-Amino-2-methyl-5-phosphomethylpyrimidine + 2 Formate + 3 H+ + Nicotinamide adenine dinucleotide - reduced | cytosol | - | k141_142_15 | -
PMPK: Phosphomethylpyrimidine kinase | 4-Amino-2-methyl-5-phosphomethylpyrimidine + ATP → 2-Methyl-4-amino-5-hydroxymethylpyrimidine diphosphate + ADP | cytosol | 2.7.4.7 | k141_246_6 | -
2MAHMP: 2-Methyl-4-amino-5-hydroxymethylpyrimidine diphosphatase | 2-Methyl-4-amino-5-hydroxymethylpyrimidine diphosphate + H2O → 4-Amino-2-methyl-5-phosphomethylpyrimidine + H+ + Phosphate | cytosol | - | k141_196_10 or k141_224_15 | -
ASP1DC: Aspartate 1-decarboxylase | L-Aspartate + H+ → Beta-Alanine + CO2 | cytosol | 4.1.1.11, 4.1.1.15 | k141_141_1 or k141_251_6 | -
PANTS: Pantothenate synthase | Beta-Alanine + ATP + (R)-Pantoate → AMP + H+ + (R)-Pantothenate + Diphosphate | cytosol | 6.3.2.1 | k141_251_3 | -
PNTK: Pantothenate kinase | ATP + (R)-Pantothenate → D-4'-Phosphopantothenate + ADP + H+ | cytosol | 2.7.1.33 | k141_23_3 | -
PPNCL2: Phosphopantothenate-cysteine ligase | D-4'-Phosphopantothenate + CTP + L-Cysteine → N-((R)-4-Phosphopantothenoyl)-L-cysteine + CMP + H+ + Diphosphate | cytosol | 6.3.2.5 | k141_280_27 | -
PPCDC: Phosphopantothenoylcysteine decarboxylase | N-((R)-4-Phosphopantothenoyl)-L-cysteine + H+ → CO2 + Pantetheine 4'-phosphate | cytosol | 4.1.1.36 | k141_280_27 | -
PTPATi: Pantetheine-phosphate adenylyltransferase | ATP + H+ + Pantetheine 4'-phosphate → Dephospho-CoA + Diphosphate | cytosol | 2.7.7.3 | k141_280_32 | -
DPCOAK: Dephospho-CoA kinase | ATP + Dephospho-CoA → ADP + Coenzyme A + H+ | cytosol | 2.7.1.24 | k141_279_10 | -
ASPO3: L-aspartate oxidase | L-Aspartate + Ubiquinone-8 → H+ + Iminoaspartate + Ubiquinol-8 | cytosol | - | k141_275_55 | -
ASPO5: L-aspartate oxidase | L-Aspartate + Fumarate → H+ + Iminoaspartate + Succinate | cytosol | 1.5.99 | k141_275_55 | -
ASPO6: L-aspartate oxidase | L-Aspartate + O2 → Hydrogen peroxide + H+ + Iminoaspartate | cytosol | 1.4.3.16 | k141_275_55 | -
CHCOAL: 6-carboxyhexanoate-CoA ligase | ATP + Coenzyme A + Pimelate → AMP + Pimeloyl-CoA + Diphosphate | cytosol | 6.2.1.14 | - | -
CHRPL: Chorismate pyruvate lyase | Chorismate → 4-Hydroxybenzoate + Pyruvate | cytosol | 4.1.3.40 | k141_196_49 or k141_220_15 | -
COB1NDAAT1: Cob I yrinate a c diamide adenosyltransferase 1 | ATP + Cob-I-yrinate-a-c-diamide + H+ ⇌ Adenosyl-cobyrinate-a-c-diamide + Inorganic triphosphate | cytosol | - | k141_106_8 or k141_98_14 | -
COB1NDAAT2: Cob I yrinate a c diamide adenosyltransferase 2 | ATP + Cob-I-yrinate-a-c-diamide + H2O → Adenosyl-cobyrinate-a-c-diamide + Phosphate + Diphosphate | cytosol | - | k141_11_46 | -
DB4PS: 3,4-Dihydroxy-2-butanone-4-phosphate synthase | D-Ribulose 5-phosphate → 3,4-dihydroxy-2-butanone 4-phosphate + Formate | cytosol | 4.1.99.12 | k141_43_32 or k141_98_23 | -
RBFSa: Riboflavin synthase | 4-(1-D-Ribitylamino)-5-aminouracil + 3,4-dihydroxy-2-butanone 4-phosphate → 6,7-Dimethyl-8-(1-D-ribityl)lumazine + 2 H2O + Phosphate | cytosol | 2.5.1.78, 2.5.1.9 | k141_116_32 or k141_209_32 or (k141_116_32 and k141_209_32) | -
RBFSb: Riboflavin synthase | 2 6,7-Dimethyl-8-(1-D-ribityl)lumazine → 4-(1-D-Ribitylamino)-5-aminouracil + Riboflavin C17H20N4O6 | cytosol | 2.5.1.9 | k141_116_32 or k141_209_32 or (k141_116_32 and k141_209_32) | -
FLVR: Flavin reductase | H+ + Nicotinamide adenine dinucleotide phosphate - reduced + Riboflavin C17H20N4O6 → Nicotinamide adenine dinucleotide phosphate + Reduced riboflavin | cytosol | 1.5.1.30, 1.5.1.41 | k141_77_89 or (k141_56_110 and k141_56_111) | -
FLVRx: Flavin reductase (NAD) | H+ + Nicotinamide adenine dinucleotide - reduced + Riboflavin C17H20N4O6 → Nicotinamide adenine dinucleotide + Reduced riboflavin | cytosol | 1.5.1.36, 1.5.1.41 | k141_77_89 | -
RBFK: Riboflavin kinase | ATP + Riboflavin C17H20N4O6 → ADP + FMN C17H19N4O9P + H+ | cytosol | 2.7.1.26 | k141_279_86 | -
FMNAT: FMN adenylyltransferase | ATP + FMN C17H19N4O9P + H+ → Flavin adenine dinucleotide oxidized + Diphosphate | cytosol | 2.7.7.2 | k141_279_86 | -
FMNRx: FMN reductase | FMN C17H19N4O9P + H+ + Nicotinamide adenine dinucleotide - reduced → Reduced FMN + Nicotinamide adenine dinucleotide | cytosol | 1.5.1.-, 1.5.1.36, 1.5.1.39, 1.5.1.41, 1.5.1.42 | k141_13_26 or k141_19_29 or k141_77_89 | -
FMNRx2: FMN reductase | FMN C17H19N4O9P + H+ + Nicotinamide adenine dinucleotide phosphate - reduced → Reduced FMN + Nicotinamide adenine dinucleotide phosphate | cytosol | 1.5.1.-, 1.5.1.38, 1.5.1.39 | k141_19_29 or k141_77_89 or (k141_56_110 and k141_56_111) | -
DHBSH_1: 2 3 dihydroxybenzoylserine hydrolase | 2,3-dihydroxybenzoylserine + H2O → 2,3-Dihydroxybenzoate + L-Serine | cytosol | - | - | -
DHBD: 2,3-dihydro-2,3-dihydroxybenzoate dehydrogenase | 2,3-Dihydro-2,3-dihydroxybenzoate + Nicotinamide adenine dinucleotide ⇌ 2,3-Dihydroxybenzoate + H+ + Nicotinamide adenine dinucleotide - reduced | cytosol | 1.3.1.28 | k141_185_32 or k141_196_52 | -
DHBS: 2,3-dihydroxybenzoate adenylate synthase | 2,3-Dihydroxybenzoate + ATP + H+ → (2,3-Dihydroxybenzoyl)adenylate + Diphosphate | cytosol | 2.7.7.58 | k141_185_34 | -
ENTCS: Enterochelin synthase | 3 (2,3-Dihydroxybenzoyl)adenylate + 3 L-seryl-AMP → 6 AMP + Enterochelin + 10 H+ | cytosol | - | k141_185_46 | -
SERASr: (L-seryl)adenylate synthase | ATP + H+ + L-Serine ⇌ Diphosphate + L-seryl-AMP | cytosol | - | k141_185_42 | -
DHMPTR: Dihydromonapterin reductase | Dihydromonapterin + H+ + Nicotinamide adenine dinucleotide phosphate - reduced → Nicotinamide adenine dinucleotide phosphate + Tetrahydromonapterin | cytosol | - | k141_115_6 | -
DXYLK: 1-Deoxy-D-xylulose kinase | ATP + 1-deoxy-D-xylulose → ADP + 1-deoxy-D-xylulose 5-phosphate + H+ | cytosol | 2.7.1 | k141_99_4 | -
E4PD: Erythrose 4-phosphate dehydrogenase | D-Erythrose 4-phosphate + H2O + Nicotinamide adenine dinucleotide ⇌ 4-Phospho-D-erythronate + 2 H+ + Nicotinamide adenine dinucleotide - reduced | cytosol | 1.2.1.72 | k141_237_5 or k141_51_87 | -
PERD: Erythronate 4-phosphate (4per) dehydrogenase | 4-Phospho-D-erythronate + Nicotinamide adenine dinucleotide ⇌ H+ + Nicotinamide adenine dinucleotide - reduced + 2-Oxo-3-hydroxy-4-phosphobutanoate | cytosol | 1.1.1.290 | k141_62_14 or k141_93_135 | -
FADRx: FAD reductase | Flavin adenine dinucleotide oxidized + H+ + Nicotinamide adenine dinucleotide - reduced → Flavin adenine dinucleotide reduced + Nicotinamide adenine dinucleotide | cytosol | 1.5.1.36, 1.5.1.37, 1.5.1.45 | k141_77_89 | -
FADRx2: FAD reductase | Flavin adenine dinucleotide oxidized + H+ + Nicotinamide adenine dinucleotide phosphate - reduced → Flavin adenine dinucleotide reduced + Nicotinamide adenine dinucleotide phosphate | cytosol | 1.5.1.30, 1.5.1.45 | k141_56_110 and k141_56_111 | -
GDPDPK: GDP diphosphokinase | ATP + GDP → AMP + H+ + Guanosine 3',5'-bis(diphosphate) | cytosol | 2.7.6.5 | k141_273_92 or k141_280_15 | -
PPGPPDP: Guanosine-3',5'-bis(diphosphate) 3'-diphosphatase | H2O + Guanosine 3',5'-bis(diphosphate) → GDP + Diphosphate | cytosol | 3.1.7.2 | k141_273_95 or k141_280_15 | -
GTHRDHpp: Glutathione hydralase (periplasmic) | Reduced glutathione + H2O → Cys Gly + L-Glutamate | periplasm | 3.4.19.13 | k141_194_105 | -
GTPCI: GTP cyclohydrolase I | GTP + H2O → 2-Amino-4-hydroxy-6-(erythro-1,2,3-trihydroxypropyl)dihydropteridine triphosphate + Formate + H+ | cytosol | 3.5.4.16 | k141_189_20 or k141_35_9 | -
DNTPPA: Dihydroneopterin triphosphate pyrophosphatase | 2-Amino-4-hydroxy-6-(erythro-1,2,3-trihydroxypropyl)dihydropteridine triphosphate + H2O → Dihydroneopterin monophosphate + H+ + Diphosphate | cytosol | 3.6.1.67 | k141_207_60 or k141_229_33 or k141_273_44 or k141_279_13 or k141_51_68 or k141_77_54 | -
DNMPPA: Dihydroneopterin monophosphate dephosphorylase | Dihydroneopterin monophosphate + H2O → Dihydroneopterin + Phosphate | cytosol | 3.6.1.- | k141_207_60 or k141_214_34 or k141_229_33 or k141_273_44 or k141_77_54 | -
DHNPA2r: Dihydroneopterin aldolase reversible | Dihydroneopterin ⇌ 6-hydroxymethyl dihydropterin + Glycolaldehyde | cytosol | 4.1.2.25 | k141_13_52 or k141_43_21 | -
HPPK2: 6-hydroxymethyl-dihydropterin pyrophosphokinase | 6-hydroxymethyl dihydropterin + ATP → 6-hydroxymethyl-dihydropterin pyrophosphate + AMP + H+ | cytosol | 2.7.6.3 | k141_35_9 or k141_55_46 | -
GTPCII2: GTP cyclohydrolase II (25drapp) | GTP + 3 H2O → 2,5-Diamino-6-(ribosylamino)-4-(3H)-pyrimidinone 5'-phosphate + Formate + 2 H+ + Diphosphate | cytosol | 3.5.4.25 | k141_43_32 or k141_98_23 | -
DHPPDA2: Diaminohydroxyphosphoribosylaminopryrimidine deaminase (25drapp) | 2,5-Diamino-6-(ribosylamino)-4-(3H)-pyrimidinone 5'-phosphate + H2O + H+ → 5-Amino-6-(5'-phosphoribosylamino)uracil + Ammonium | cytosol | 3.5.4.26 | k141_116_33 | -
APRAUR: 5-amino-6-(5-phosphoribosylamino)uracil reductase | 5-Amino-6-(5'-phosphoribosylamino)uracil + H+ + Nicotinamide adenine dinucleotide phosphate - reduced → 5-Amino-6-(5'-phosphoribitylamino)uracil + Nicotinamide adenine dinucleotide phosphate | cytosol | 1.1.1.193 | k141_116_33 | -
PMDPHT: Pyrimidine phosphatase | 5-Amino-6-(5'-phosphoribitylamino)uracil + H2O → 4-(1-D-Ribitylamino)-5-aminouracil + Phosphate | cytosol | 3.1.3.-, 3.1.3.104 | k141_116_32 or k141_192_33 or k141_77_46 or k141_84_12 | -
GTPDPK: GTP diphosphokinase | ATP + GTP → AMP + Guanosine 3'-diphosphate 5'-triphosphate + H+ | cytosol | 2.7.6.5 | k141_273_92 or k141_280_15 | -
GDPTPDP: Guanosine 3'-diphosphate 5'-triphosphate 3'-diphosphatase | Guanosine 3'-diphosphate 5'-triphosphate + H2O → GTP + Diphosphate | cytosol | 3.1.7.2 | k141_273_95 or k141_280_15 | -
GTPDPDP: Guanosine-5'-triphosphate,3'-diphosphate diphosphatase | Guanosine 3'-diphosphate 5'-triphosphate + H2O → H+ + Phosphate + Guanosine 3',5'-bis(diphosphate) | cytosol | 3.6.1.11, 3.6.1.40 | k141_129_45 or k141_77_14 | -
HETZK: Hydroxyethylthiazole kinase | 4-Methyl-5-(2-hydroxyethyl)-thiazole + ATP → 4-Methyl-5-(2-phosphoethyl)-thiazole + ADP + H+ | cytosol | 2.7.1.50 | k141_116_23 or k141_246_7 | -
HMPK1: Hydroxymethylpyrimidine kinase (ATP) | 4-Amino-5-hydroxymethyl-2-methylpyrimidine + ATP → 4-Amino-2-methyl-5-phosphomethylpyrimidine + ADP + H+ | cytosol | 2.7.1.49 | k141_11_10 or k141_11_15 or k141_209_60 or k141_246_6 | -
ICHORS: Isochorismate synthase | Chorismate ⇌ Isochorismate | cytosol | 5.4.4.2 | k141_185_35 or k141_93_81 | -
ICHORT: Isochorismatase | H2O + Isochorismate → 2,3-Dihydro-2,3-dihydroxybenzoate + Pyruvate | cytosol | 3.3.2.1 | k141_185_33 | -
LIPATPT: Lipoate-ATP adenylate transferase | ATP + Lipoate + H+ → Lipoyl-AMP + Diphosphate | cytosol | 2.7.7.63, 6.3.1.20 | k141_127_26 | -
LIPAMPL: Lipoyl-adenylate protein ligase | Lipoyl-AMP → AMP + Lipoate (protein bound) | cytosol | - | k141_127_26 | -
MOHMT: 3-methyl-2-oxobutanoate hydroxymethyltransferase | 3-Methyl-2-oxobutanoate + H2O + 5,10-Methylenetetrahydrofolate → 2-Dehydropantoate + 5,6,7,8-Tetrahydrofolate | cytosol | 2.1.2.11 | k141_251_2 | -
DPR: 2-dehydropantoate 2-reductase | 2-Dehydropantoate + H+ + Nicotinamide adenine dinucleotide phosphate - reduced → Nicotinamide adenine dinucleotide phosphate + (R)-Pantoate | cytosol | 1.1.1.169 | k141_116_22 or k141_77_10 | -
NADDP: NAD diphosphatase | H2O + Nicotinamide adenine dinucleotide → AMP + 2 H+ + NMN | cytosol | 3.6.1.22, 3.6.1.9 | k141_11_8 or k141_142_17 | -
NMNAT: Nicotinamide-nucleotide adenylyltransferase | ATP + H+ + NMN → Nicotinamide adenine dinucleotide + Diphosphate | cytosol | 2.7.7.1, 2.7.7.18 | k141_127_22 or k141_244_10 | -
NMNDA: Nicotinamide-nucleotide amidase | H2O + NMN → Ammonium + Nicotinate D-ribonucleotide | cytosol | 3.5.1.42 | k141_56_39 | -
NMNN: NMN nucleosidase | H2O + NMN → H+ + Nicotinamide + Alpha-D-Ribose 5-phosphate | cytosol | 3.2.2.14 | k141_244_15 | -
NNAM: Nicotinamidase | H2O + Nicotinamide → Nicotinate + Ammonium | cytosol | 3.5.1.19 | k141_51_76 or k141_77_69 | -
NAMNPP: Nicotinic acid mononucleotide pyrophosphorylase | ATP + H2O + Nicotinate + 5-Phospho-alpha-D-ribose 1-diphosphate → ADP + Nicotinate D-ribonucleotide + Phosphate + Diphosphate | cytosol | 6.3.4.21 | k141_19_23 | -
NADK: NAD kinase | ATP + Nicotinamide adenine dinucleotide → ADP + H+ + Nicotinamide adenine dinucleotide phosphate | cytosol | 2.7.1.23 | k141_66_56 | -
NADN: NAD nucleosidase | H2O + Nicotinamide adenine dinucleotide → ADPribose + H+ + Nicotinamide | cytosol | 3.2.2.5, 3.2.2.6, 3.5.1.- | - | -
NADS1: NAD synthase (nh3) | ATP + Deamino-NAD+ + Ammonium → AMP + H+ + Nicotinamide adenine dinucleotide + Diphosphate | cytosol | 6.3.1.5, 6.3.5.1 | k141_51_48 | -
NMNR: Nmn hydrolysis | H2O + NMN → Phosphate + N Ribosylnicotinamide | extracellular space | 3.1.3.-, 3.1.3.5 | k141_56_112 | -
PYDAMK: Pyridoxamine kinase | ATP + Pyridoxamine → ADP + H+ + Pyridoxamine 5'-phosphate | cytosol | 2.7.1.35 | k141_11_15 or k141_209_60 | -
RNMK: Ribosylnicotinamide kinase | ATP + N Ribosylnicotinamide → ADP + H+ + NMN | cytosol | 2.7.1.22 | k141_127_22 | -
THRPDC: L threonine phosphate decarboxylase | H+ + L-Threonine O-3-phosphate → D-1-Aminopropan-2-ol O-phosphate + CO2 | cytosol | 4.1.1.81 | k141_173_70 | -
TMK: Thiamine kinase | ATP + Thiamin → ADP + H+ + Thiamin monophosphate | cytosol | 2.7.1.89 | k141_196_39 | -
TYRL: Tyrosine lyase | S-Adenosyl-L-methionine + Nicotinamide adenine dinucleotide phosphate - reduced + L-Tyrosine → P-Cresol + 5'-Deoxyadenosine + Dehydroglycine + H+ + L-Methionine + Nicotinamide adenine dinucleotide phosphate | cytosol | 4.1.99.19 | k141_142_11 | -
FE3Ri: Fe(III) reduction | Flavin adenine dinucleotide reduced + 2 Iron (Fe3+) → Flavin adenine dinucleotide oxidized + 2 Fe2+ + 2 H+ | cytosol | - | k141_77_89 | -
FESR: Iron-sulfur cluster repair | [3Fe-4S] damaged iron-sulfur cluster + Fe2+ → [4Fe-4S] iron-sulfur cluster | cytosol | - | k141_26_13 | -
FESD2s: Iron-sulfur cluster damage (nitrous oxide, spontaneous) | 2 [4Fe-4S] iron-sulfur cluster + 2 H+ + 2 Nitric oxide → 2 [3Fe-4S] damaged iron-sulfur cluster + 2 Iron (Fe3+) + H2O + Nitrous oxide | cytosol | - | none (spontaneous) | -

Genes: k141_196_10, k141_224_15, k141_98_80, k141_98_81, k141_127_7, k141_127_6, k141_35_26, k141_194_23, k141_196_48, k141_196_49, k141_220_15, k141_51_119, k141_196_39, k141_75_33, k141_192_6, k141_275_32, k141_192_107, k141_77_80, k141_142_15, k141_192_105, k141_280_46, k141_116_33, k141_141_1, k141_251_6, k141_275_55, k141_192_106, k141_82_9, k141_106_8, k141_98_14, k141_11_46, k141_11_32, k141_12_28, k141_245_33, k141_43_32, k141_98_23, k141_115_19, k141_192_103, k141_185_32, k141_196_52, k141_185_34, k141_115_6, k141_11_22, k141_273_47, k141_279_63, k141_55_46, k141_93_130, k141_220_16, k141_13_34, k141_56_85, k141_93_78, k141_192_139, k141_209_10, k141_13_52, k141_43_21, k141_116_26, k141_55_36, k141_19_3, k141_279_82, k141_207_60, k141_214_34, k141_229_33, k141_273_44, k141_77_54, k141_279_13, k141_51_68, k141_279_10, k141_116_22, k141_77_10, k141_35_38, k141_116_27, k141_99_4, k141_237_5, k141_51_87, k141_185_46, k141_77_89, k141_56_110, k141_56_111, k141_214_15, k141_11_27, k141_196_116, k141_236_5, k141_26_13, k141_279_86, k141_13_26, k141_19_29, k141_35_21, k141_273_92, k141_280_15, k141_273_95, k141_56_32, k141_82_7, k141_171_1, k141_244_34, k141_35_39, k141_13_69, k141_194_175, k141_280_53, k141_209_41, k141_194_105, k141_12_20, k141_189_20, k141_35_9, k141_129_45, k141_77_14, k141_116_16, k141_116_23, k141_246_7, k141_77_38, k141_11_10, k141_11_15, k141_209_60, k141_246_6, k141_185_35, k141_93_81, k141_185_33, k141_280_58, k141_62_36, k141_127_26, k141_129_62, k141_56_92, k141_56_93, k141_251_2, k141_11_8, k141_142_17, k141_66_56, k141_51_48, k141_19_23, k141_127_22, k141_244_10, k141_56_39, k141_244_15, k141_56_112, k141_51_76, k141_77_69, k141_279_5, k141_279_75, k141_46_2, k141_77_88, k141_93_126, k141_77_82, k141_62_20, k141_93_80, k141_251_3, k141_209_58, k141_279_57, k141_275_45, k141_192_116, k141_62_14, k141_93_135, k141_116_32, k141_192_33, k141_77_46, k141_84_12, k141_23_3, k141_214_24, k141_280_27, k141_77_95, k141_82_5, k141_280_32, k141_244_29, k141_77_58, k141_192_132, k141_209_32, k141_185_42, k141_189_21, k141_214_14, k141_93_79, k141_194_31, k141_279_74, k141_93_76, k141_93_41, k141_93_77, k141_12_27, k141_173_70, k141_116_30, k141_142_11, k141_192_53, k141_209_16, k141_275_9, k141_116_24, k141_142_13, k141_142_10, k141_142_12, k141_142_14, k141_77_36, k141_77_37, k141_142_18